lane122s000525_bin.1.p (franciscozorrilla/soil_auxo): Nucleotide Salvage Pathway
Organism: an organism or community that the file does not name
91 reactions and 38 genes.
The model file names no subsystems; reactions are grouped by the subsystem or pathway that their identifiers have in BiGG, VMH, KEGG or MetaCyc, so a group may be only a fragment of its pathway.

reaction | equation | compartment | EC | gene rule | PMID
Adenine deaminase | Adenine + H2O + H+ => Hypoxanthine + Ammonium | cytosol | 3.5.4.2 | NODE_3_length_408571_cov_202_722681_329 | -
Hypoxanthine phosphoribosyltransferase (Hypoxanthine) | Hypoxanthine + 5-Phospho-alpha-D-ribose 1-diphosphate => IMP + Diphosphate | cytosol | 2.4.2.8 | NODE_2_length_1021129_cov_171_744658_744 | -
5'-nucleotidase (IMP) | H2O + IMP => Inosine + Phosphate | cytosol | 3.1.3.5, 3.1.3.99 | NODE_2_length_1021129_cov_171_744658_297 | -
Insosine kinase | ATP + Inosine => ADP + H+ + IMP | cytosol | 2.7.1.73 | - | -
Purine-nucleoside phosphorylase (Deoxyinosine) | Deoxyinosine + Phosphate <=> 2-Deoxy-D-ribose 1-phosphate + Hypoxanthine | cytosol | 2.4.2.1, 2.4.2.4 | - | -
Deoxyuridine phosphorylase | Deoxyuridine + Phosphate <=> 2-Deoxy-D-ribose 1-phosphate + Uracil | cytosol | 2.4.2.1, 2.4.2.2, 2.4.2.3, 2.4.2.4 | - | -
Thymidine phosphorylase | Phosphate + Thymidine <=> 2-Deoxy-D-ribose 1-phosphate + Thymine | cytosol | 2.4.2.2, 2.4.2.4 | - | -
Pyrimidine-nucleoside phosphorylase (uracil) | Phosphate + Uridine <=> Alpha-D-Ribose 1-phosphate + Uracil | cytosol | 2.4.2.2, 2.4.2.3 | NODE_1_length_1426817_cov_212_160511_173 | -
Pyrimidine oxygenase | H+ + NADH + O2 + Uracil => NAD+ + Ureidoacrylate peracid | cytosol | - | NODE_1_length_1426817_cov_212_160511_344 or (NODE_1_length_1426817_cov_212_160511_166 and NODE_1_length_1426817_cov_212_160511_344) | -
Peroxyureidoacrylate hydrolase | H2O + Ureidoacrylate peracid => Carbamate + H+ + Peroxyaminoacrylate | cytosol | 3.5.1.110 | - | -
Carbamate deaminase | Carbamate + 2 H+ => CO2 + Ammonium | cytosol | 3.5.1.110, 4.2.1.104 | none (spontaneous) | -
Peroxyaminoacrylate reductase | NADH + Peroxyaminoacrylate => 3-Aminoacrylate + H2O + NAD+ | cytosol | - | NODE_1_length_1426817_cov_212_160511_742 | -
3-aminoacrylate hydrolase | 3-Aminoacrylate + H2O + H+ => Malonate semialdehyde + Ammonium | cytosol | 3.5.1.- | NODE_4_length_385102_cov_158_134500_112 | -
Uracil phosphoribosyltransferase | 5-Phospho-alpha-D-ribose 1-diphosphate + Uracil => Diphosphate + UMP | cytosol | 2.4.2.9 | NODE_1_length_1426817_cov_212_160511_148 | -
5'-nucleotidase (UMP) | H2O + UMP => Phosphate + Uridine | cytosol | 3.1.3.5 | NODE_2_length_1021129_cov_171_744658_297 or NODE_2_length_1021129_cov_171_744658_873 | -
UMP kinase | ATP + UMP <=> ADP + UDP | cytosol | 2.7.4.14, 2.7.4.22, 2.7.4.4 | - | -
Adenylate kinase | AMP + ATP <=> 2 ADP | cytosol | 2.7.4.3 | NODE_1_length_1426817_cov_212_160511_1076 | -
Adentylate kinase (GTP) | AMP + GTP <=> ADP + GDP | cytosol | 2.7.4.10, 2.7.4.4 | NODE_1_length_1426817_cov_212_160511_1076 | -
ADPribose diphosphatase | ADPribose + H2O => AMP + 2 H+ + Alpha-D-Ribose 5-phosphate | cytosol | 3.6.1.13 | NODE_4_length_385102_cov_158_134500_9 | -
Adenine phosphoribosyltransferase | Adenine + 5-Phospho-alpha-D-ribose 1-diphosphate => AMP + Diphosphate | cytosol | 2.4.2.7, 2.4.2.8 | NODE_6_length_196814_cov_169_180642_125 | -
ATP amine hydrolysis (spontaneous) | ATP + H2O + H+ => ITP + Ammonium | cytosol | 3.5.4.17, 3.5.4.18 | none (spontaneous) | -
Adentylate kinase (ITP) | AMP + ITP <=> ADP + IDP | cytosol | - | NODE_1_length_1426817_cov_212_160511_1076 | -
Nucleoside-triphosphatase (ITP) | H2O + ITP => H+ + IDP + Phosphate | cytosol | 3.6.1.5 | NODE_2_length_1021129_cov_171_744658_771 | -
Nucleoside triphosphate pyrophosphorylase (itp) | H2O + ITP => H+ + IMP + Diphosphate | cytosol | 3.6.1.-, 3.6.1.8, 3.6.1.9 | NODE_2_length_1021129_cov_171_744658_609 | -
Cytosine deaminase | Cytosine + H2O + H+ => Ammonium + Uracil | cytosol | 3.5.4.1 | NODE_1_length_1426817_cov_212_160511_147 | -
Diguanylate cyclase | 2 GTP => Cyclic diguanosine monophosphate + 2 Diphosphate | cytosol | - | NODE_1_length_1426817_cov_212_160511_1163 or NODE_1_length_1426817_cov_212_160511_38 or NODE_1_length_1426817_cov_212_160511_925 or NODE_3_length_408571_cov_202_722681_185 or NODE_3_length_408571_cov_202_722681_282 or NODE_8_length_82396_cov_215_063509_27 | -
GTP amine hydrolysis (spontaneous) | GTP + H2O + H+ => Ammonium + XTP | cytosol | - | none (spontaneous) | -
Nucleoside triphosphate pyrophosphorylase (xtp) | H2O + XTP => H+ + Diphosphate + Xanthosine 5'-phosphate | cytosol | 3.6.1.-, 3.6.1.66 | NODE_2_length_1021129_cov_171_744658_609 | -
5'-nucleotidase (XMP) | H2O + Xanthosine 5'-phosphate => Phosphate + Xanthosine | cytosol | 3.1.3.5 | NODE_2_length_1021129_cov_171_744658_297 | -
Xanthosine hydrolase | H2O + Xanthosine => D-Ribose + Xanthine | cytosol | 3.2.2.1 | - | -
Xanthine dehydrogenase | H2O + NAD+ + Xanthine => H+ + NADH + Urate | cytosol | 1.17.1.4 | NODE_3_length_408571_cov_202_722681_326 | -
Xanthine phosphoribosyltransferase | 5-Phospho-alpha-D-ribose 1-diphosphate + Xanthine => Diphosphate + Xanthosine 5'-phosphate | cytosol | 2.4.2.22, 2.4.2.8 | NODE_2_length_1021129_cov_171_744658_744 | -
Guanine deaminase | Guanine + H2O + H+ => Ammonium + Xanthine | cytosol | 3.5.4.3 | NODE_5_length_218423_cov_176_069065_129 | -
Guanine phosphoribosyltransferase | Guanine + 5-Phospho-alpha-D-ribose 1-diphosphate => GMP + Diphosphate | cytosol | 2.4.2.22, 2.4.2.7, 2.4.2.8 | NODE_2_length_1021129_cov_171_744658_744 or NODE_6_length_196814_cov_169_180642_125 | -
Guanylate kinase (GMP:ATP) | ATP + GMP <=> ADP + GDP | cytosol | 2.7.4.8 | - | -
5'-nucleotidase (GMP) | GMP + H2O => Guanosine + Phosphate | cytosol | 3.1.3.5 | NODE_2_length_1021129_cov_171_744658_297 | -
Guanosine kinase | ATP + Guanosine => ADP + GMP + H+ | cytosol | 2.7.1.73 | - | -
Linear diguanylate phosphodiesterase | 5-Phosphoguanylyl(3->5)guanosine + H2O => 2 GMP + H+ | cytosol | - | - | -
Nucleoside-diphosphate kinase (ATP:GDP) | ATP + GDP <=> ADP + GTP | cytosol | 2.7.4.6 | NODE_2_length_1021129_cov_171_744658_4 | -
Nucleoside-diphosphate kinase (ATP:UDP) | ATP + UDP <=> ADP + UTP | cytosol | 2.7.4.6 | NODE_2_length_1021129_cov_171_744658_4 | -
Nucleoside triphosphate pyrophosphorylase (utp) | H2O + UTP => H+ + Diphosphate + UMP | cytosol | 3.6.1.8, 3.6.1.9 | NODE_6_length_196814_cov_169_180642_4 | -
Ribonucleoside triphosphate reductase  UTP | Reduced thioredoxin + UTP => DUTP + H2O + Oxidized thioredoxin | cytosol | 1.17.4.2 | NODE_9_length_40097_cov_182_440180_14 | -
DUTP diphosphatase | DUTP + H2O => DUMP + H+ + Diphosphate | cytosol | 3.6.1.-, 3.6.1.23, 3.6.1.9 | NODE_1_length_1426817_cov_212_160511_1257 or NODE_6_length_196814_cov_169_180642_4 | -
5'-nucleotidase (dUMP) | DUMP + H2O => Deoxyuridine + Phosphate | cytosol | 3.1.3.5, 3.1.3.89 | NODE_2_length_1021129_cov_171_744658_297 or NODE_2_length_1021129_cov_171_744658_873 | -
Deoxyuridine kinase (ATP:Deoxyuridine) | ATP + Deoxyuridine => ADP + DUMP + H+ | cytosol | 2.7.1.145, 2.7.1.21 | NODE_3_length_408571_cov_202_722681_293 | -
Thymidylate synthase | DUMP + 5,10-Methylenetetrahydrofolate => 7,8-Dihydrofolate + DTMP | cytosol | 2.1.1.45 | - | -
DTMP kinase | ATP + DTMP <=> ADP + DTDP | cytosol | 2.7.4.12, 2.7.4.13, 2.7.4.9 | NODE_3_length_408571_cov_202_722681_313 | -
Nucleoside-diphosphate kinase (ATP:dTDP) | ATP + DTDP <=> ADP + DTTP | cytosol | 2.7.4.6 | NODE_2_length_1021129_cov_171_744658_4 | -
Nucleoside triphosphate pyrophosphorylase (dttp) | DTTP + H2O => DTMP + H+ + Diphosphate | cytosol | 3.6.1.19, 3.6.1.9 | NODE_6_length_196814_cov_169_180642_4 | -
5'-nucleotidase (dTMP) | DTMP + H2O => Phosphate + Thymidine | cytosol | 3.1.3.35, 3.1.3.5, 3.1.3.89 | NODE_2_length_1021129_cov_171_744658_297 or NODE_2_length_1021129_cov_171_744658_873 | -
Thymidine kinase (ATP:thymidine) | ATP + Thymidine => ADP + DTMP + H+ | cytosol | 2.7.1.145, 2.7.1.21 | NODE_3_length_408571_cov_202_722681_293 | -
Nucleoside-diphosphate kinase (ATP:dUDP) | ATP + DUDP <=> ADP + DUTP | cytosol | 2.7.4.6 | NODE_2_length_1021129_cov_171_744658_4 | -
Nicotinate-nucleotide adenylyltransferase | ATP + H+ + Nicotinate D-ribonucleotide <=> Deamino-NAD+ + Diphosphate | cytosol | 2.7.7.1, 2.7.7.18 | - | -
5'-nucleotidase (CMP) | CMP + H2O => Cytidine + Phosphate | cytosol | 3.1.3.5, 3.1.3.91 | NODE_2_length_1021129_cov_171_744658_297 | -
Cytidine deaminase | Cytidine + H2O + H+ => Ammonium + Uridine | cytosol | 3.5.4.5 | NODE_1_length_1426817_cov_212_160511_274 | -
5'-nucleotidase (AMP) | AMP + H2O => Adenosine + Phosphate | cytosol | 3.1.3.5 | NODE_2_length_1021129_cov_171_744658_297 | -
Adenosine deaminase | Adenosine + H2O + H+ => Inosine + Ammonium | cytosol | 3.5.4.4 | NODE_1_length_1426817_cov_212_160511_176 | -
Adenosine kinase | Adenosine + ATP => ADP + AMP + H+ | cytosol | 2.7.1.20, 2.7.1.74 | NODE_1_length_1426817_cov_212_160511_1076 | -
Nucleoside-triphosphatase (GTP) | GTP + H2O => GDP + H+ + Phosphate | cytosol | 3.6.1.15, 3.6.1.5, 3.6.5.1, 3.6.5.2, 3.6.5.3, 3.6.5.4, 3.6.5.5, 3.6.5.6 | NODE_2_length_1021129_cov_171_744658_771 | -
Nucleoside triphosphate pyrophosphorylase (gtp) | GTP + H2O => GMP + H+ + Diphosphate | cytosol | 3.6.1.-, 3.6.1.8, 3.6.1.9 | NODE_2_length_1021129_cov_171_744658_519 or NODE_6_length_196814_cov_169_180642_4 | -
Nucleoside triphosphate pyrophosphorylase (atp) | ATP + H2O => AMP + H+ + Diphosphate | cytosol | 3.6.1.8, 3.6.1.9 | NODE_6_length_196814_cov_169_180642_4 | -
Ribonucleoside-diphosphate reductase (ADP) | ADP + Reduced thioredoxin => DADP + H2O + Oxidized thioredoxin | cytosol | 1.17.4.1 | NODE_1_length_1426817_cov_212_160511_392 or NODE_3_length_408571_cov_202_722681_95 or NODE_9_length_40097_cov_182_440180_14 | -
Deoxyadenylate kinase | ATP + DAMP <=> ADP + DADP | cytosol | 2.7.4.11, 2.7.4.13, 2.7.4.3 | NODE_1_length_1426817_cov_212_160511_1076 | -
Nucleoside-diphosphate kinase (ATP:dADP) | ATP + DADP <=> ADP + DATP | cytosol | 2.7.4.6 | NODE_2_length_1021129_cov_171_744658_4 | -
DATP amine hydrolysis (spontaneous) | DATP + H2O + H+ => DITP(4-) + Ammonium | cytosol | - | none (spontaneous) | -
Nucleoside triphosphate pyrophosphorylase (ditp) | DITP(4-) + H2O => DIMP C10H12N4O7P + H+ + Diphosphate | cytosol | 3.6.1.-, 3.6.1.66 | NODE_2_length_1021129_cov_171_744658_609 | -
5'-nucleotidase (dIMP) | DIMP C10H12N4O7P + H2O => Deoxyinosine + Phosphate | cytosol | - | NODE_2_length_1021129_cov_171_744658_297 | -
Nucleoside triphosphate pyrophosphorylase (datp) | DATP + H2O => DAMP + H+ + Diphosphate | cytosol | 3.6.1.19, 3.6.1.9 | NODE_6_length_196814_cov_169_180642_4 | -
5'-nucleotidase (dAMP) | DAMP + H2O => Deoxyadenosine + Phosphate | cytosol | 3.1.3.5, 3.1.3.89 | NODE_2_length_1021129_cov_171_744658_297 | -
Deoxyadenosine deaminase | Deoxyadenosine + H2O + H+ => Deoxyinosine + Ammonium | cytosol | 3.5.4.4 | NODE_1_length_1426817_cov_212_160511_176 | -
Ribonucleoside-diphosphate reductase (ADP) (glutaredoxin) | ADP + Glutaredoxin (reduced) => DADP + Glutaredoxin (oxidized) + H2O | cytosol | - | NODE_3_length_408571_cov_202_722681_96 or (NODE_3_length_408571_cov_202_722681_96 and NODE_3_length_408571_cov_202_722681_97) | -
Ribonucleoside-diphosphate reductase (GDP) | GDP + Reduced thioredoxin => DGDP + H2O + Oxidized thioredoxin | cytosol | 1.17.4.1 | NODE_1_length_1426817_cov_212_160511_392 or NODE_3_length_408571_cov_202_722681_95 or NODE_9_length_40097_cov_182_440180_14 | -
Deoxyguanylate kinase (dGMP:ATP) | ATP + DGMP <=> ADP + DGDP | cytosol | 2.7.4.12, 2.7.4.13, 2.7.4.8 | - | -
Nucleoside-diphosphate kinase (ATP:dGDP) | ATP + DGDP <=> ADP + DGTP | cytosol | 2.7.4.6 | NODE_2_length_1021129_cov_171_744658_4 | -
Nucleoside triphosphate pyrophosphorylase (dgtp) | DGTP + H2O => DGMP + H+ + Diphosphate | cytosol | 3.6.1.-, 3.6.1.19, 3.6.1.9 | NODE_2_length_1021129_cov_171_744658_519 or NODE_6_length_196814_cov_169_180642_4 | -
5'-nucleotidase (dGMP) | DGMP + H2O => Deoxyguanosine + Phosphate | cytosol | 3.1.3.5, 3.1.3.89 | NODE_2_length_1021129_cov_171_744658_297 | -
Ribonucleoside-diphosphate reductase (GDP) (glutaredoxin) | GDP + Glutaredoxin (reduced) => DGDP + Glutaredoxin (oxidized) + H2O | cytosol | - | NODE_3_length_408571_cov_202_722681_96 or (NODE_3_length_408571_cov_202_722681_96 and NODE_3_length_408571_cov_202_722681_97) | -
Ribonucleoside-diphosphate reductase (UDP) | Reduced thioredoxin + UDP => DUDP + H2O + Oxidized thioredoxin | cytosol | 1.17.4.1 | NODE_1_length_1426817_cov_212_160511_392 or NODE_3_length_408571_cov_202_722681_95 or NODE_9_length_40097_cov_182_440180_14 | -
Ribonucleoside-diphosphate reductase (UDP) (glutaredoxin) | Glutaredoxin (reduced) + UDP => DUDP + Glutaredoxin (oxidized) + H2O | cytosol | - | NODE_3_length_408571_cov_202_722681_96 or (NODE_3_length_408571_cov_202_722681_96 and NODE_3_length_408571_cov_202_722681_97) | -
Ribonucleoside triphosphate reductase  ATP | ATP + Reduced thioredoxin => DATP + H2O + Oxidized thioredoxin | cytosol | 1.17.4.2 | NODE_9_length_40097_cov_182_440180_14 | -
Ribonucleoside triphosphate reductase  GTP | GTP + Reduced thioredoxin => DGTP + H2O + Oxidized thioredoxin | cytosol | 1.17.4.2 | NODE_9_length_40097_cov_182_440180_14 | -
Deoxycytidine deaminase | Deoxycytidine + H2O + H+ => Deoxyuridine + Ammonium | cytosol | 3.5.4.5 | NODE_1_length_1426817_cov_212_160511_274 | -
Nucleoside-diphosphate kinase (ATP:CDP) | ATP + CDP <=> ADP + CTP | cytosol | 2.7.4.6 | NODE_2_length_1021129_cov_171_744658_4 | -
Nucleoside-triphosphatase (CTP) | CTP + H2O => CDP + H+ + Phosphate | cytosol | 3.6.1.15, 3.6.1.5 | NODE_2_length_1021129_cov_171_744658_771 | -
Ribonucleoside-diphosphate reductase (CDP) | CDP + Reduced thioredoxin => DCDP + H2O + Oxidized thioredoxin | cytosol | 1.17.4.1 | NODE_1_length_1426817_cov_212_160511_392 or NODE_3_length_408571_cov_202_722681_95 or NODE_9_length_40097_cov_182_440180_14 | -
Nucleoside-diphosphate kinase (ATP:dCDP) | ATP + DCDP <=> ADP + DCTP | cytosol | 2.7.4.6 | NODE_2_length_1021129_cov_171_744658_4 | -
Nucleoside triphosphate pyrophosphorylase (dctp) | DCTP + H2O => DCMP + H+ + Diphosphate | cytosol | 3.6.1.12, 3.6.1.65, 3.6.1.9 | NODE_1_length_1426817_cov_212_160511_48 or NODE_6_length_196814_cov_169_180642_4 | -
5'-nucleotidase (dCMP) | DCMP + H2O => Deoxycytidine + Phosphate | cytosol | 3.1.3.5, 3.1.3.89 | NODE_2_length_1021129_cov_171_744658_297 | -
Ribonucleoside-diphosphate reductase (CDP) (glutaredoxin) | CDP + Glutaredoxin (reduced) => DCDP + Glutaredoxin (oxidized) + H2O | cytosol | - | NODE_3_length_408571_cov_202_722681_96 or (NODE_3_length_408571_cov_202_722681_96 and NODE_3_length_408571_cov_202_722681_97) | -
Nucleoside triphosphate pyrophosphorylase (ctp) | CTP + H2O => CMP + H+ + Diphosphate | cytosol | 3.6.1.65, 3.6.1.8, 3.6.1.9 | NODE_1_length_1426817_cov_212_160511_48 or NODE_6_length_196814_cov_169_180642_4 | -
Ribonucleoside triphosphate reductase  CTP | CTP + Reduced thioredoxin => DCTP + H2O + Oxidized thioredoxin | cytosol | 1.17.4.2 | NODE_9_length_40097_cov_182_440180_14 | -